SRR9220697.asm1 (Gibbons-Lab/2021_microbiome_course_data): Tyrosine, Tryptophan, and Phenylalanine Metabolism
Organism: an organism or community that the file does not name
23 reactions and 17 genes.
The model file names no subsystems; reactions are grouped by the subsystem or pathway that their identifiers have in BiGG, VMH, KEGG or MetaCyc, so a group may be only a fragment of its pathway.

reaction | equation | compartment | EC | gene rule | PMID
Amidase | H2O + 2 Phenylacetamide -> Ammonium + Phenylacetic acid | cytosol | 3.5.1.11, 3.5.1.4 | k141_28_121 | -
3-deoxy-D-arabino-heptulosonate 7-phosphate synthetase | D-Erythrose 4-phosphate + H2O + Phosphoenolpyruvate -> 2-Dehydro-3-deoxy-D-arabino-heptonate 7-phosphate + Phosphate | cytosol | 2.5.1.54 | k141_22_52 | -
3-dehydroquinate synthase | 2-Dehydro-3-deoxy-D-arabino-heptonate 7-phosphate -> 3-Dehydroquinate + Phosphate | cytosol | 4.2.3.4 | k141_22_51 | -
3-dehydroquinate dehydratase, irreversible | 3-Dehydroquinate -> 3-Dehydroshikimate + H2O | cytosol | 4.2.1.10 | k141_22_51 or k141_25_116 or k141_43_48 or k141_57_34 | -
Shikimate dehydrogenase | 3-Dehydroshikimate + H+ + NADPH <-> NADP+ + Shikimate | cytosol | 1.1.1.25, 1.1.1.282 | k141_22_51 or k141_59_76 | -
Shikimate kinase | ATP + Shikimate -> ADP + H+ + Shikimate 5-phosphate | cytosol | 2.7.1.71 | k141_22_47 or k141_22_51 | -
3-phosphoshikimate 1-carboxyvinyltransferase | Phosphoenolpyruvate + Shikimate 5-phosphate <-> 5-O-(1-Carboxyvinyl)-3-phosphoshikimate + Phosphate | cytosol | 2.5.1.19 | k141_22_48 or k141_22_51 | -
Chorismate synthase | 5-O-(1-Carboxyvinyl)-3-phosphoshikimate -> Chorismate + Phosphate | cytosol | 4.2.3.5 | k141_22_50 | -
Chorismate mutase | Chorismate -> Prephenate | cytosol | 5.4.99.5 | k141_22_46 or k141_22_52 or k141_55_85 | -
Prephenate dehydrogenase | NAD+ + Prephenate -> 3-(4-Hydroxyphenyl)pyruvate + CO2 + NADH | cytosol | 1.3.1.12 | k141_22_48 or k141_22_49 | -
Tyrosine transaminase | 2-Oxoglutarate + L-Tyrosine <-> 3-(4-Hydroxyphenyl)pyruvate + L-Glutamate | cytosol | 2.6.1.1, 2.6.1.5, 2.6.1.57, 2.6.1.9 | k141_11_9 or k141_22_95 or k141_23_12 or k141_31_91 | -
Tyrosine transaminase  irreversible | 3-(4-Hydroxyphenyl)pyruvate + L-Glutamate -> 2-Oxoglutarate + L-Tyrosine | cytosol | 2.6.1.1, 2.6.1.5, 2.6.1.57, 2.6.1.9 | k141_11_9 | -
Phenylalanine transaminase | 2-Oxoglutarate + L-Phenylalanine <-> L-Glutamate + Phenylpyruvate | cytosol | 2.6.1.1, 2.6.1.5, 2.6.1.57, 2.6.1.9 | k141_11_9 or k141_22_95 or k141_23_12 or k141_31_91 | -
Prephenate dehydrogenase  NADP | NADP+ + Prephenate -> 3-(4-Hydroxyphenyl)pyruvate + CO2 + NADPH | cytosol | 1.3.1.13 | k141_22_49 | -
Prephenate dehydratase | H+ + Prephenate -> CO2 + H2O + Phenylpyruvate | cytosol | 4.2.1.51, 4.2.1.91 | k141_22_46 or k141_55_85 | -
Anthranilate synthase | Chorismate + L-Glutamine -> Anthranilate + L-Glutamate + H+ + Pyruvate | cytosol | 4.1.3.27 | - | -
Anthranilate phosphoribosyltransferase | Anthranilate + 5-Phospho-alpha-D-ribose 1-diphosphate -> Diphosphate + N-(5-Phospho-D-ribosyl)anthranilate | cytosol | 2.4.2.18 | - | -
Phosphoribosylanthranilate isomerase (irreversible) | N-(5-Phospho-D-ribosyl)anthranilate -> 1-(2-Carboxyphenylamino)-1-deoxy-D-ribulose 5-phosphate | cytosol | 5.3.1.24 | - | -
Indole-3-glycerol-phosphate synthase | 1-(2-Carboxyphenylamino)-1-deoxy-D-ribulose 5-phosphate + H+ -> C'-(3-Indolyl)-glycerol 3-phosphate + CO2 + H2O | cytosol | 4.1.1.48 | - | -
Tryptophan synthase (indoleglycerol phosphate) | C'-(3-Indolyl)-glycerol 3-phosphate + L-Serine -> Glyceraldehyde 3-phosphate + H2O + L-Tryptophan | cytosol | 4.2.1.20 | - | -
Indole 3 pyruvate decarboxylase | H+ + Indolepyruvate <-> CO2 + Indole 3 acetaldehyde | cytosol | 4.1.1.43, 4.1.1.74 | - | -
Quinate dehydrogenase | NAD+ + Quinate -> 3-Dehydroquinate + H+ + NADH | cytosol | 1.1.1.24, 1.1.1.282 | k141_59_76 | -
Quinate dehydrogenase (NADP) | NADP+ + Quinate -> 3-Dehydroquinate + H+ + NADPH | cytosol | - | k141_59_76 | -

Genes: k141_28_121, k141_22_46, k141_22_52, k141_55_85, k141_22_50, k141_22_51, k141_25_116, k141_43_48, k141_57_34, k141_11_9, k141_22_95, k141_23_12, k141_31_91, k141_22_48, k141_22_49, k141_59_76, k141_22_47